One subsystem of AGORA2 Cutibacterium acnes HL103PA1, a genome-scale metabolic model of Cutibacterium acnes HL103PA1, version 2.01: 18 reactions and 25 genes.

1. aldehyde dehydrogenase (aminoacetaldehyde, nad[c]), EC 1.2.1.3
   Aminoacetaldehyde + H2O + NAD+ <=> Glycine + 2 H+ + NADH  (cytosol)
   Genes: WP_032506142.1

2. (R)-Acetoin racemase
   (R)-Acetoin <=> (S)-Acetoin  (cytosol)
   Genes: HMPREF9341_RS04455 or WP_002513513.1

3. 2-Oxogluterate synthase, EC 1.2.4.2, 1.8.1.4, 2.3.1.61
   CO2 + NADH + Succinyl-CoA => 2-Oxoglutarate + CoA + NAD+  (cytosol)
   Genes: HMPREF9341_RS04755 or HMPREF9341_RS04755

4. alcohol dehydrogenase (glycerol), EC 1.1.1.1
   D-Glyceraldehyde + H+ + NADH <=> Glycerol + NAD+  (cytosol)
   Genes: HMPREF9341_RS03855 or HMPREF9341_RS08910 or WP_032499880.1 or WP_002521768.1 or HMPREF9341_RS10485

5. Dihydroxyacetone phosphotransferase, EC 2.7.1.121
   glycerone + Phosphoenolpyruvate => Dihydroxyacetone phosphate + Pyruvate  (cytosol)
   Genes: HMPREF9341_RS01085 or HMPREF9341_RS01085 or HMPREF9341_RS01090 or HMPREF9341_RS01095

6. pyruvate formate lyase, EC 2.3.1.54
   CoA + Pyruvate => Acetyl-CoA + Formate  (cytosol)

7. acetaldehyde dehydrogenase (acetylating), EC 1.2.1.10
   Acetaldehyde + CoA + NAD+ <=> Acetyl-CoA + H+ + NADH  (cytosol)

8. Acetyl-CoA:carbon-dioxide ligase (ADP-forming), EC 6.4.1.2
   Acetyl-CoA + Carboxybiotin-carboxyl-carrier protein => Holocarboxylase (biotin covalent bound to Lys residue of apoC) + Malonyl-CoA  (cytosol)
   Genes: HMPREF9341_RS00310 and HMPREF9341_RS00310

9. Pyruvate-flavodoxin oxidoreductase (EC 1.2.7.-), EC 1.2.7.1
   Acetyl-CoA + CO2 + Reduced ferredoxin <=> CoA + Oxidized ferredoxin + H+ + Pyruvate  (cytosol)
   Genes: HMPREF9341_RS08260

10. pyruvate oxidase, EC 1.2.2.2
   H2O + Pyruvate + Ubiquinone-8 => Acetate + CO2 + Ubiquinol-8  (cytosol)
   Genes: HMPREF9341_RS06105

11. acetate kinase, EC 2.7.2.1
   Acetate + ATP <=> Acetyl phosphate + ADP  (cytosol)

12. phosphotransacetylase, EC 2.3.1.8
   Acetyl-CoA + phosphate <=> Acetyl phosphate + CoA  (cytosol)

13. Pyrophosphate:acetate phosphotransferase
   Acetate + Diphosphate => Acetyl phosphate + phosphate  (cytosol)
   Genes: WP_002514112.1 or HMPREF9341_RS01765

14. pyruvate oxidase, EC 1.2.3.3
   H+ + O2 + phosphate + Pyruvate => Acetyl phosphate + CO2 + Hydrogen peroxide  (cytosol)
   Genes: WP_002514279.1

15. S lactate acetaldehyde lyase formate forming
   L-lactate => Acetaldehyde + Formate  (cytosol)
   Genes: WP_032506222.1 or HMPREF9341_RS10440 or HMPREF9341_RS04535

16. L-Lactate dehydrogenase, irreversible
   2 Ferricytochrome c + L-lactate => 2 Ferrocytochrome C + 2 H+ + Pyruvate  (cytosol)
   Genes: WP_002513835.1 or HMPREF9341_RS02965 or HMPREF9341_RS01070 or HMPREF9341_RS08980

17. L-Lactate dehydrogenase (ubiquinone), EC 1.1.2.3
   L-lactate + Ubiquinone-8 => Pyruvate + Ubiquinol-8  (cytosol)
   Genes: WP_002513835.1 or HMPREF9341_RS02965 or HMPREF9341_RS01070 or HMPREF9341_RS08980

18. L-Lactate dehydrogenase (menaquinone), EC 1.1.2.3
   L-lactate + Menaquinone 8 => Menaquinol 8 + Pyruvate  (cytosol)
   Genes: HMPREF9341_RS08980 or HMPREF9341_RS01070 or HMPREF9341_RS02965 or WP_002513835.1

Subsystem: Pyruvate metabolism